Tyrosine, Tryptophan, and Phenylalanine Metabolism in Escherichia coli (genome 562.46747)
Subsystem of BiGGr 562_46747, a genome-scale metabolic model of Escherichia coli (genome 562.46747). It holds 24 reactions and 24 genes.
The model file names no subsystems; reactions are grouped by the subsystem or pathway that their identifiers have in BiGG, VMH, KEGG or MetaCyc, so a group may be only a fragment of its pathway.

- D-erythrose 4-phosphate(2-) + H2O + phosphonatoenolpyruvate -> 7-phospho-2-dehydro-3-deoxy-D-arabino-heptonate + phosphate in the cytosol. 3-deoxy-D-arabino-heptulosonate 7-phosphate synthetase (EC 2.5.1.54), encoded by ELIBEJHI_01234 or ELIBEJHI_03970 or ELIBEJHI_02294.
- 7-phospho-2-dehydro-3-deoxy-D-arabino-heptonate -> 3-dehydroquinate + phosphate in the cytosol. 3-dehydroquinate synthase (EC 4.2.3.4), encoded by ELIBEJHI_00451.
- 3-dehydroquinate -> 3-dehydroshikimate + H2O in the cytosol. 3-dehydroquinate dehydratase, irreversible (EC 4.2.1.10), encoded by ELIBEJHI_02306.
- 3-dehydroshikimate + hydron + NADPH(4-) <-> NADP(3-) + shikimate in the cytosol. shikimate dehydrogenase (EC 1.1.1.25, 1.1.1.282), encoded by ELIBEJHI_00538 or ELIBEJHI_02307.
- NADP(3-) + (-)-quinic acid -> 3-dehydroquinate + 2 hydron + NADPH(4-) in the cytosol. Quinate dehydrogenase (NADP), encoded by ELIBEJHI_02307.
- 1-(2-carboxylatophenylamino)-1-deoxy-D-ribulose 5-phosphate(3-) + hydron -> (1S,2R)-1-C-(indol-3-yl)glycerol 3-phosphate(2-) + CO2 + H2O in the cytosol. indole-3-glycerol-phosphate synthase (EC 4.1.1.48), encoded by ELIBEJHI_02880.
- (1S,2R)-1-C-(indol-3-yl)glycerol 3-phosphate(2-) -> glyceraldehyde 3-phosphate(2-) + 3H-indole in the cytosol. tryptophan synthase (indoleglycerol phosphate) (EC 4.1.2.8, 4.2.1.20), encoded by ELIBEJHI_02882 and ELIBEJHI_02881.
- H2O + L-tryptophan zwitterion <-> 3H-indole + ammonium + pyruvate in the cytosol. Tryptophanase (L-tryptophan) (EC 4.1.99.1), encoded by ELIBEJHI_00036.
- 3H-indole + L-serine -> H2O + L-tryptophan zwitterion in the cytosol. tryptophan synthase (indole) (EC 4.2.1.122, 4.2.1.20), encoded by ELIBEJHI_02882 and ELIBEJHI_02881.
- (1S,2R)-1-C-(indol-3-yl)glycerol 3-phosphate(2-) + L-serine -> glyceraldehyde 3-phosphate(2-) + H2O + L-tryptophan zwitterion in the cytosol. tryptophan synthase (indoleglycerol phosphate) (EC 4.2.1.20), encoded by ELIBEJHI_02882 and ELIBEJHI_02881.
- hydron + prephenate(2-) -> CO2 + H2O + keto-phenylpyruvate in the cytosol. prephenate dehydratase (EC 4.2.1.51, 4.2.1.91), encoded by ELIBEJHI_01236.
- 2-oxoglutarate(2-) + L-phenylalanine zwitterion <-> L-glutamate(1-) + keto-phenylpyruvate in the cytosol. phenylalanine transaminase (EC 2.6.1.1, 2.6.1.5, 2.6.1.57), encoded by ELIBEJHI_05092 or ELIBEJHI_03742 or ELIBEJHI_05399.
- 2-oxoglutarate(2-) + L-tyrosine <-> 3-(4-hydroxyphenyl)pyruvate + L-glutamate(1-) in the cytosol. tyrosine transaminase (EC 2.6.1.1, 2.6.1.5, 2.6.1.57), encoded by ELIBEJHI_05092 or ELIBEJHI_03742 or ELIBEJHI_05399.
- ATP(4-) + shikimate -> ADP(3-) + hydron + 3-phosphonatoshikimate(3-) in the cytosol. shikimate kinase (EC 2.7.1.71), encoded by ELIBEJHI_00450 or ELIBEJHI_04328.
- phosphonatoenolpyruvate + 3-phosphonatoshikimate(3-) <-> 5-O-(1-carboxylatovinyl)-3-phosphonatoshikimate + phosphate in the cytosol. 3-phosphoshikimate 1-carboxyvinyltransferase (EC 2.5.1.19), encoded by ELIBEJHI_03762.
- 5-O-(1-carboxylatovinyl)-3-phosphonatoshikimate -> chorismate(2-) + phosphate in the cytosol. chorismate synthase (EC 4.2.3.5), encoded by ELIBEJHI_01498.
- chorismate(2-) + L-glutamine -> anthranilate + L-glutamate(1-) + hydron + pyruvate in the cytosol. anthranilate synthase (EC 4.1.3.27), encoded by ELIBEJHI_02879 and ELIBEJHI_02878.
- anthranilate + 5-O-phosphonato-alpha-D-ribofuranosyl diphosphate(5-) -> diphosphate(3-) + N-(5-phosphonato-beta-D-ribosyl)anthranilate in the cytosol. anthranilate phosphoribosyltransferase (EC 2.4.2.18), encoded by ELIBEJHI_02879.
- N-(5-phosphonato-beta-D-ribosyl)anthranilate -> 1-(2-carboxylatophenylamino)-1-deoxy-D-ribulose 5-phosphate(3-) in the cytosol. phosphoribosylanthranilate isomerase (irreversible) (EC 5.3.1.24), encoded by ELIBEJHI_02880.
- acetyl-CoA(4-) + anthranilate -> N-acetylanthranilate + coenzyme A(4-) in the cytosol. acetyl-CoA:anthranilate acetyltransferase, encoded by ELIBEJHI_02645.
- chorismate(2-) -> prephenate(2-) in the cytosol. chorismate mutase (EC 5.4.99.5), encoded by ELIBEJHI_01236 or ELIBEJHI_01235.
- NAD(1-) + prephenate(2-) -> 3-(4-hydroxyphenyl)pyruvate + CO2 + NADH(2-) in the cytosol. prephenate dehydrogenase (EC 1.3.1.12), encoded by ELIBEJHI_01235.
- H2O + O(4)-phosphonatotyrosine(2-) -> phosphate + L-tyrosine in the periplasm. phospho-L-tyrosine phosphatase (periplasmic), encoded by ELIBEJHI_05090.
- NAD(1-) + (-)-quinic acid -> 3-dehydroquinate + 2 hydron + NADH(2-) in the cytosol. Quinate dehydrogenase (EC 1.1.1.24, 1.1.1.282), encoded by ELIBEJHI_02307.

Genes: ELIBEJHI_00538, ELIBEJHI_02307, ELIBEJHI_00036, ELIBEJHI_02882, ELIBEJHI_02881, ELIBEJHI_03762, ELIBEJHI_02879, ELIBEJHI_02878, ELIBEJHI_01236, ELIBEJHI_01235, ELIBEJHI_01498, ELIBEJHI_02880, ELIBEJHI_02306, ELIBEJHI_01234, ELIBEJHI_03970, ELIBEJHI_02294, ELIBEJHI_05092, ELIBEJHI_03742, ELIBEJHI_05399, ELIBEJHI_02645, ELIBEJHI_05090, ELIBEJHI_00450, ELIBEJHI_04328, ELIBEJHI_00451